Fructose and mannose metabolism in Toxoplasma gondii ME49
Subsystem of Eremothecium_SEED_model (BioSystemsUM/merlinv4_paper), a genome-scale metabolic model of Toxoplasma gondii ME49. It holds 4 reactions and 5 genes.
The model file names no subsystems; reactions are grouped by the subsystem or pathway that their identifiers have in BiGG, VMH, KEGG or MetaCyc, so a group may be only a fragment of its pathway.

1. ATP:D-fructose-1-phosphate 6-phosphotransferase (rxn01492_c0), EC 2.7.1.56
   ATP + D-fructose-1-phosphate ⇌ ADP + H+ + D-fructose-1,6-bisphosphate  (cytosol_0)
   Genes: TGME49_229780

2. D-Mannose 6-phosphate 1,6-phosphomutase (rxn01329_c0), EC 5.4.2.8
   D-mannose-6-phosphate ⇌ D-Mannose1-phosphate  (cytosol_0)
   Genes: GPM2 or TGME49_239710

3. GTP:alpha-D-mannose-1-phosphate guanylyltransferase (rxn00641_c0), EC 2.7.7.13
   GTP + D-Mannose1-phosphate ⇌ PPi + GDP-mannose  (cytosol_0)
   Genes: TGME49_257960 or TGME49_257960

4. GDP mannose 4 6 hydro lyase GDP 4 dehydro 6 deoxy D mannose forming (rxn00642_c0), EC 4.2.1.47
   GDP-mannose → H2O + GDP-4-dehydro-D-rhamnose  (cytosol_0)
   Genes: TGME49_238940